Fatty acid biosynthesis in Chlamydia trachomatis D/SotonD1
Subsystem of Path2Models BMID000000142166, a genome-scale metabolic model of Chlamydia trachomatis D/SotonD1. It holds 43 reactions and 11 genes.
The model assigns no subsystems; reactions are grouped by the KEGG pathway of their KEGG reaction, so a group may be only a fragment of its pathway. Arrows are two-way because the pipeline did not curate directions.

reaction | equation | compartment | EC | gene rule | PMID
R07765 | H(+) + NADH(2-) + (2E)-Octadecenoyl-[acp] <-> Octadecanoyl-[acyl-carrier protein] + NAD(+) | intracellular | 1.3.1.93 | SOTOND1_00106 | -
Hexadecanoyl-[acyl-carrier protein]:malonyl-CoA C-acyltransferase(decarboxylating, oxoacyl- and enoyl-reducing) | H(+) + NADH(2-) + trans-Hexadec-2-enoyl-[acp] <-> NAD(+) + palmitoyl-[acyl-carrier protein] | intracellular | 1.3.1.9, 2.3.1.86 | SOTOND1_00106 | -
R07762 | CO(2) + 3-Oxostearoyl-[acp] + holo-[acyl-carrier protein] <-> carboxyacetyl-[acyl-carrier protein] + palmitoyl-[acyl-carrier protein] | intracellular | 2.3.1.179, 2.3.1.199, 2.3.1.41 | SOTOND1_00825 | -
Hexadecanoyl-[acyl-carrier protein:malonyl-CoA C-acyltransferase(decarboxylating, oxoacyl- and enoyl-reducing and thioester-hydrolysing) | H(+) + trans-Hexadec-2-enoyl-[acp] + NADPH <-> NADP(+) + palmitoyl-[acyl-carrier protein] | intracellular | 1.3.1.10, 2.3.1.85 | SOTOND1_00106 | -
R07763 | H(+) + 3-Oxostearoyl-[acp] + NADPH <-> 3-Hydroxyoctadecanoyl-[acp] + NADP(+) | intracellular | 1.1.1.100 | SOTOND1_00247 | -
R07764 | H2O + (2E)-Octadecenoyl-[acp] <-> 3-Hydroxyoctadecanoyl-[acp] | intracellular | 4.2.1.134 | SOTOND1_00566 | -
(3R)-3-Hydroxypalmitoyl-[acyl-carrier-protein]:NADP+ oxidoreductase | H(+) + 3-oxopalmitoyl-[acyl-carrier protein] + NADPH <-> (3R)-3-Hydroxypalmitoyl-[acyl-carrier protein] + NADP(+) | intracellular | 1.1.1.100, 2.3.1.85, 2.3.1.86 | SOTOND1_00247 | -
(3R)-3-Hydroxypalmitoyl-[acyl-carrier-protein] hydro-lyase | H2O + trans-Hexadec-2-enoyl-[acp] <-> (3R)-3-Hydroxypalmitoyl-[acyl-carrier protein] | intracellular | 2.3.1.85, 2.3.1.86, 4.2.1.59, 4.2.1.61 | SOTOND1_00566 | -
(3R)-3-Hydroxytetradecanoyl-[acyl-carrier-protein]:NADP+ oxidoreductase | H(+) + 3-Oxotetradecanoyl-[acp] + NADPH <-> (3R)-3-Hydroxytetradecanoyl-[acyl-carrier protein] + NADP(+) | intracellular | 1.1.1.100, 2.3.1.85, 2.3.1.86 | SOTOND1_00247 | -
(3R)-3-Hydroxypalmitoyl-[acyl-carrier-protein] hydro-lyase | H2O + trans-Tetradec-2-enoyl-[acp] <-> (3R)-3-Hydroxytetradecanoyl-[acyl-carrier protein] | intracellular | 2.3.1.85, 2.3.1.86, 4.2.1.59, 4.2.1.61 | SOTOND1_00566 | -
(3R)-3-Hydroxydodecanoyl-[acyl-carrier-protein]:NADP+ oxidoreductase | H(+) + 3-Oxododecanoyl-[acp] + NADPH <-> (R)-3-Hydroxydodecanoyl-[acp] + NADP(+) | intracellular | 1.1.1.100, 2.3.1.85, 2.3.1.86 | SOTOND1_00247 | -
(3R)-3-Hydroxybutanoyl-[acyl-carrier-protein] hydro-lyase | H2O + trans-Dodec-2-enoyl-[acp] <-> (R)-3-Hydroxydodecanoyl-[acp] | intracellular | 2.3.1.85, 2.3.1.86, 4.2.1.58, 4.2.1.59, 4.2.1.60, 4.2.1.61 | SOTOND1_00566 | -
(3R)-3-Hydroxydecanoyl-[acyl-carrier-protein]:NADP+ oxidoreductase | H(+) + 3-Oxodecanoyl-[acp] + NADPH <-> (3R)-3-Hydroxydecanoyl-[acyl-carrier protein] + NADP(+) | intracellular | 1.1.1.100, 2.3.1.85, 2.3.1.86 | SOTOND1_00247 | -
(3R)-3-Hydroxybutanoyl-[acyl-carrier-protein] hydro-lyase | H2O + trans-Dec-2-enoyl-[acp] <-> (3R)-3-Hydroxydecanoyl-[acyl-carrier protein] | intracellular | 2.3.1.85, 2.3.1.86, 4.2.1.58, 4.2.1.59, 4.2.1.60, 4.2.1.61 | SOTOND1_00566 | -
(3R)-3-Hydroxyoctanoyl-[acyl-carrier-protein]:NADP+ oxidoreductase | H(+) + 3-Oxooctanoyl-[acp] + NADPH <-> (3R)-3-Hydroxyoctanoyl-[acyl-carrier protein] + NADP(+) | intracellular | 1.1.1.100, 2.3.1.85, 2.3.1.86 | SOTOND1_00247 | -
(3R)-3-Hydroxybutanoyl-[acyl-carrier-protein] hydro-lyase | H2O + trans-Oct-2-enoyl-[acp] <-> (3R)-3-Hydroxyoctanoyl-[acyl-carrier protein] | intracellular | 2.3.1.85, 2.3.1.86, 4.2.1.58, 4.2.1.59, 4.2.1.61 | SOTOND1_00566 | -
(3R)-3-Hydroxyhexanoyl-[acyl-carrier-protein]:NADP+ oxidoreductase | H(+) + 3-Oxohexanoyl-[acp] + NADPH <-> (R)-3-Hydroxyhexanoyl-[acp] + NADP(+) | intracellular | 1.1.1.100, 2.3.1.85, 2.3.1.86 | SOTOND1_00247 | -
(3R)-3-Hydroxybutanoyl-[acyl-carrier-protein] hydro-lyase | H2O + trans-Hex-2-enoyl-[acp] <-> (R)-3-Hydroxyhexanoyl-[acp] | intracellular | 2.3.1.85, 2.3.1.86, 4.2.1.58, 4.2.1.59 | SOTOND1_00566 | -
(3R)-3-Hydroxybutanoyl-[acyl-carrier protein]:NADP+ oxidoreductase | H(+) + acetoacetyl-[acyl-carrier protein] + NADPH <-> NADP(+) + (3R)-3-Hydroxybutanoyl-[acyl-carrier protein] | intracellular | 1.1.1.100, 2.3.1.85, 2.3.1.86 | SOTOND1_00247 | -
(3R)-3-Hydroxybutanoyl-[acyl-carrier-protein] hydro-lyase | H2O + But-2-enoyl-[acyl-carrier protein] <-> (3R)-3-Hydroxybutanoyl-[acyl-carrier protein] | intracellular | 4.2.1.58, 4.2.1.59 | SOTOND1_00566 | -
Tetradecanoyl-[acyl-carrier protein]:malonyl-CoA C-acyltransferase(decarboxylating, oxoacyl- and enoyl-reducing and thioester-hydrolysing) | H(+) + trans-Tetradec-2-enoyl-[acp] + NADPH <-> NADP(+) + myristoyl-[acyl-carrier protein] | intracellular | 1.3.1.10, 2.3.1.85 | SOTOND1_00106 | -
Tetradecanoyl-[acyl-carrier protein]:malonyl-[acyl-carrier-protein] C-acyltransferase (decarboxylating) | CO(2) + 3-oxopalmitoyl-[acyl-carrier protein] + holo-[acyl-carrier protein] <-> carboxyacetyl-[acyl-carrier protein] + myristoyl-[acyl-carrier protein] | intracellular | 2.3.1.179, 2.3.1.180, 2.3.1.41, 2.3.1.85, 2.3.1.86 | SOTOND1_00825 | -
Acyl-[acyl-carrier-protein]:malonyl-[acyl-carrier-protein] C-acyltransferase (decarboxylating) | acetyl-[acyl-carrier protein] + carboxyacetyl-[acyl-carrier protein] <-> acetoacetyl-[acyl-carrier protein] + CO(2) + holo-[acyl-carrier protein] | intracellular | 2.3.1.179, 2.3.1.180, 2.3.1.41, 2.3.1.85, 2.3.1.86 | SOTOND1_00249 or SOTOND1_00825 | -
acetyl-CoA:[acyl-carrier-protein] S-acetyltransferase | CoA + acetyl-[acyl-carrier protein] <-> acetyl-CoA(4-) + holo-[acyl-carrier protein] | intracellular | 2.3.1.179, 2.3.1.180, 2.3.1.38, 2.3.1.41, 2.3.1.85, 2.3.1.86 | SOTOND1_00249 or MetaCyc_GJU4_863_MONOMER | -
dodecanoyl-[acyl-carrier-protein]:malonyl-[acyl-carrier-protein] C-acyltransferase (decarboxylating) | CO(2) + 3-Oxotetradecanoyl-[acp] + holo-[acyl-carrier protein] <-> carboxyacetyl-[acyl-carrier protein] + a dodecanoyl-[acp] | intracellular | 2.3.1.179, 2.3.1.180, 2.3.1.41, 2.3.1.85, 2.3.1.86 | SOTOND1_00825 | -
Dodecanoyl-[acyl-carrier protein]:malonyl-CoA C-acyltransferase(decarboxylating, oxoacyl- and enoyl-reducing) | H(+) + NADH(2-) + trans-Dodec-2-enoyl-[acp] <-> a dodecanoyl-[acp] + NAD(+) | intracellular | 1.3.1.9, 2.3.1.86 | SOTOND1_00106 | -
Dodecanoyl-[acyl-carrier protein]: malonyl-CoA C-acyltransferase(decarboxylating, oxoacyl- and enoyl-reducing and thioester-hydrolysing) | H(+) + trans-Dodec-2-enoyl-[acp] + NADPH <-> NADP(+) + a dodecanoyl-[acp] | intracellular | 1.3.1.10, 2.3.1.85 | SOTOND1_00106 | -
Dodecanoyl-[acyl-carrier-protein] hydrolase | H2O + a dodecanoyl-[acp] <-> H(+) + laurate + holo-[acyl-carrier protein] | intracellular | 3.1.2.14, 3.1.2.21 | - | -
Decanoyl-[acyl-carrier protein]:malonyl-[acyl-carrier-protein] C-acyltransferase (decarboxylating) | CO(2) + 3-Oxododecanoyl-[acp] + holo-[acyl-carrier protein] <-> decanoyl-[acyl-carrier protein] + carboxyacetyl-[acyl-carrier protein] | intracellular | 2.3.1.179, 2.3.1.180, 2.3.1.41, 2.3.1.85, 2.3.1.86 | SOTOND1_00825 | -
Decanoyl-[acyl-carrier protein]:malonyl-CoA C-acyltransferase(decarboxylating, oxoacyl- and enoyl-reducing) | H(+) + NADH(2-) + trans-Dec-2-enoyl-[acp] <-> decanoyl-[acyl-carrier protein] + NAD(+) | intracellular | 1.3.1.9, 2.3.1.86 | SOTOND1_00106 | -
Decanoyl-[acyl-carrier protein]:malonyl-CoA C-acyltransferase(decarboxylating, oxoacyl- and enoyl-reducing and thioester-hydrolysing) | H(+) + trans-Dec-2-enoyl-[acp] + NADPH <-> decanoyl-[acyl-carrier protein] + NADP(+) | intracellular | 1.3.1.10, 2.3.1.85 | SOTOND1_00106 | -
Octanoyl-[acyl-carrier protein]:malonyl-CoA C-acyltransferase(decarboxylating, oxoacyl- and enoyl-reducing and thioester-hydrolysing) | H(+) + trans-Oct-2-enoyl-[acp] + NADPH <-> NADP(+) + octanoyl-[acyl-carrier protein] | intracellular | 1.3.1.10, 2.3.1.85 | SOTOND1_00106 | -
Hexanoyl-[acyl-carrier protein]:oxoacyl- and enoyl-reducing and thioester-hydrolysing) | H(+) + trans-Hex-2-enoyl-[acp] + NADPH <-> Hexanoyl-[acp] + NADP(+) | intracellular | 1.3.1.10, 2.3.1.85 | SOTOND1_00106 | -
hexanoyl-[acyl-carrier protein]:malonyl-[acyl-carrier-protein] C-acyltransferase (decarboxylating) | CO(2) + 3-Oxooctanoyl-[acp] + holo-[acyl-carrier protein] <-> carboxyacetyl-[acyl-carrier protein] + Hexanoyl-[acp] | intracellular | 2.3.1.179, 2.3.1.180, 2.3.1.41, 2.3.1.85, 2.3.1.86 | SOTOND1_00825 | -
Hexanoyl-[acyl-carrier protein]:malonyl-CoA C-acyltransferase(decarboxylating, oxoacyl- and enoyl-reducing) | H(+) + NADH(2-) + trans-Hex-2-enoyl-[acp] <-> Hexanoyl-[acp] + NAD(+) | intracellular | 1.3.1.9, 2.3.1.86 | SOTOND1_00106 | -
Tetradecanoyl-[acyl-carrier protein]:malonyl-CoA C-acyltransferase(decarboxylating, oxoacyl- and enoyl-reducing) | H(+) + NADH(2-) + trans-Tetradec-2-enoyl-[acp] <-> myristoyl-[acyl-carrier protein] + NAD(+) | intracellular | 1.3.1.9, 2.3.1.86 | SOTOND1_00106 | -
Octanoyl-[acyl-carrier protein]:malonyl-CoA C-acyltransferase(decarboxylating, oxoacyl- and enoyl-reducing) | H(+) + NADH(2-) + trans-Oct-2-enoyl-[acp] <-> NAD(+) + octanoyl-[acyl-carrier protein] | intracellular | 1.3.1.9, 2.3.1.86 | SOTOND1_00106 | -
Butyryl-[acyl-carrier protein]:malonyl-CoA C-acyltransferase(decarboxylating, oxoacyl- and enoyl-reducing) | H(+) + NADH(2-) + But-2-enoyl-[acyl-carrier protein] <-> Butyryl-[acp] + NAD(+) | intracellular | 1.3.1.9, 2.3.1.86 | SOTOND1_00106 | -
butyryl-[acyl-carrier protein]:malonyl-[acyl-carrier-protein] C-acyltransferase (decarboxylating) | CO(2) + 3-Oxohexanoyl-[acp] + holo-[acyl-carrier protein] <-> carboxyacetyl-[acyl-carrier protein] + Butyryl-[acp] | intracellular | 2.3.1.179, 2.3.1.180, 2.3.1.41, 2.3.1.85, 2.3.1.86 | SOTOND1_00825 | -
Butyryl-[acyl-carrier protein]:malonyl-CoA C-acyltransferase(decarboxylating, oxoacyl- and enoyl-reducing and thioester-hydrolysing) | H(+) + But-2-enoyl-[acyl-carrier protein] + NADPH <-> Butyryl-[acp] + NADP(+) | intracellular | 1.3.1.10 | SOTOND1_00106 | -
Octanoyl-[acyl-carrier protein]:malonyl-[acyl-carrier-protein] C-acyltransferase (decarboxylating) | CO(2) + 3-Oxodecanoyl-[acp] + holo-[acyl-carrier protein] <-> carboxyacetyl-[acyl-carrier protein] + octanoyl-[acyl-carrier protein] | intracellular | 2.3.1.179, 2.3.1.180, 2.3.1.41, 2.3.1.85, 2.3.1.86 | SOTOND1_00825 | -
Malonyl-CoA:[acyl-carrier-protein] S-malonyltransferase | CoA + carboxyacetyl-[acyl-carrier protein] <-> malonyl-CoA(5-) + holo-[acyl-carrier protein] | intracellular | 2.3.1.0, 2.3.1.39, 2.3.1.85, 2.3.1.86 | SOTOND1_00248 | -
Acetyl-CoA:carbon-dioxide ligase (ADP-forming) | H(+) + malonyl-CoA(5-) + ADP + phosphate <-> acetyl-CoA(4-) + ATP + bicarbonate | intracellular | 6.4.1.2 | SOTOND1_00125 or SOTOND1_00126 or SOTOND1_00275 or SOTOND1_00304 | -

Genes: SOTOND1_00106, SOTOND1_00566, SOTOND1_00825, SOTOND1_00247, SOTOND1_00249, MetaCyc_GJU4_863_MONOMER, SOTOND1_00248, SOTOND1_00125, SOTOND1_00126, SOTOND1_00275, SOTOND1_00304